Membrane Lipid Metabolism in an organism or community that the file does not name
Subsystem of lane122s000521_bin.2.p (franciscozorrilla/soil_auxo), a genome-scale metabolic model of an organism or community that the file does not name. It holds 40 reactions and 16 genes.
The model file names no subsystems; reactions are grouped by the subsystem or pathway that their identifiers have in BiGG, VMH, KEGG or MetaCyc, so a group may be only a fragment of its pathway.

- 3-Oxooctadecanoyl-CoA + CoA <-> Acetyl-CoA + Palmitoyl-CoA (n-C16:0CoA) in the cytosol. Acetyl-CoA acyltransferase (hexadecanoyl-CoA), (r), encoded by NODE_6_length_288160_cov_12_578424_187. Rhea 35279, 35280; MetaNetX MNXR95204.
- 2 Acetyl-CoA <-> Acetoacetyl-CoA + CoA in the cytosol. Acetyl-CoA C-acetyltransferase (EC 2.3.1.9), encoded by NODE_3_length_467404_cov_12_136510_155 or NODE_6_length_288160_cov_12_578424_187 or NODE_8_length_257819_cov_11_309069_145. Rhea 21036, 21037; KEGG R00238; MetaNetX MNXR95194.
- Acetoacetyl-CoA + H+ + NADH <-> (S)-3-Hydroxybutanoyl-CoA + NAD+ in the cytosol. 3-hydroxyacyl-CoA dehydrogenase (acetoacetyl-CoA) (EC 1.1.1.35), encoded by NODE_3_length_467404_cov_12_136510_346. Rhea 30799, 30800; KEGG R01975; MetaNetX MNXR100541.
- (S)-3-Hydroxybutanoyl-CoA <-> Crotonoyl-CoA + H2O in the cytosol. 3-hydroxyacyl-CoA dehydratase (3-hydroxybutanoyl-CoA) (EC 4.2.1.150, 4.2.1.17, 4.2.1.55), encoded by NODE_1_length_999778_cov_11_915455_379. Rhea 26558, 26559; KEGG R03026; MetaNetX MNXR97883.
- Acetyl-CoA + Butanoyl-CoA <-> 3-Oxohexanoyl-CoA + CoA in the cytosol. Acetyl-CoA C-acyltransferase (butanoyl-CoA) (r) (EC 2.3.1.16, 2.3.1.9), encoded by NODE_6_length_288160_cov_12_578424_187. Rhea 31111, 31112; KEGG R01177; MetaNetX MNXR95196.
- 3-Oxohexanoyl-CoA + H+ + NADH <-> (S)-3-Hydroxyhexanoyl-CoA + NAD+ in the cytosol. 3-hydroxyacyl-CoA dehydrogenase (3-oxohexanoyl-CoA) (EC 1.1.1.211, 1.1.1.35), encoded by NODE_3_length_467404_cov_12_136510_346. Rhea 31143, 31144; KEGG R04748; MetaNetX MNXR100543.
- (S)-3-Hydroxyhexanoyl-CoA <-> H2O + Trans-Hex-2-enoyl-CoA in the cytosol. 3-hydroxyacyl-CoA dehydratase (3-hydroxyhexanoyl-CoA) (EC 4.2.1.17, 4.2.1.74), encoded by NODE_1_length_999778_cov_11_915455_379. Rhea 30547, 30548; KEGG R04749; MetaNetX MNXR97886.
- FAD + Hexanoyl-CoA (n-C6:0CoA) <-> FADH2 + Trans-Hex-2-enoyl-CoA in the cytosol. Acyl-CoA dehydrogenase (hexanoyl-CoA) (EC 1.3.99.3), encoded by NODE_1_length_999778_cov_11_915455_314 or NODE_6_length_288160_cov_12_578424_186. MetaNetX MNXR95303.
- Acetyl-CoA + Hexanoyl-CoA (n-C6:0CoA) <-> 3-Oxooctanoyl-CoA + CoA in the cytosol. Acetyl-CoA C-acyltransferase (hexanoyl-CoA) (r) (EC 2.3.1.9), encoded by NODE_6_length_288160_cov_12_578424_187. MetaNetX MNXR95197.
- 3-Oxooctanoyl-CoA + H+ + NADH <-> (S)-3-Hydroxyoctanoyl-CoA + NAD+ in the cytosol. 3-hydroxyacyl-CoA dehydrogenase (3-oxooctanoyl-CoA) (EC 1.1.1.211, 1.1.1.35), encoded by NODE_3_length_467404_cov_12_136510_346. Rhea 31195, 31196; KEGG R04745; MetaNetX MNXR100544.
- (S)-3-Hydroxyoctanoyl-CoA <-> H2O + Trans-Oct-2-enoyl-CoA in the cytosol. 3-hydroxyacyl-CoA dehydratase (3-hydroxyoctanoyl-CoA) (EC 4.2.1.17, 4.2.1.74), encoded by NODE_1_length_999778_cov_11_915455_379. Rhea 31199, 31200; KEGG R04746; MetaNetX MNXR97888.
- FAD + Octanoyl-CoA (n-C8:0CoA) <-> FADH2 + Trans-Oct-2-enoyl-CoA in the cytosol. Acyl-CoA dehydrogenase (octanoyl-CoA) (EC 1.3.3.6, 1.3.8.7, 1.3.8.8, 1.3.99.-, 1.3.99.3), encoded by NODE_1_length_999778_cov_11_915455_314 or NODE_6_length_288160_cov_12_578424_186. Rhea 30943, 30944; KEGG R03777; MetaNetX MNXR95304.
- Acetyl-CoA + Octanoyl-CoA (n-C8:0CoA) <-> 3-Oxodecanoyl-CoA + CoA in the cytosol. Acetyl-CoA C-acyltransferase (octanoyl-CoA) (r) (EC 2.3.1.16, 2.3.1.9), encoded by NODE_6_length_288160_cov_12_578424_187. Rhea 31087, 31088; KEGG R03778; MetaNetX MNXR95198.
- 3-Oxodecanoyl-CoA + H+ + NADH <-> (S)-3-Hydroxydecanoyl-CoA + NAD+ in the cytosol. 3-hydroxyacyl-CoA dehydrogenase (3-oxodecanoyl-CoA) (EC 1.1.1.211, 1.1.1.35), encoded by NODE_3_length_467404_cov_12_136510_346. Rhea 31187, 31188; KEGG R04743; MetaNetX MNXR100545.
- (S)-3-Hydroxydecanoyl-CoA <-> Trans-Dec-2-enoyl-CoA + H2O in the cytosol. 3-hydroxyacyl-CoA dehydratase (3-hydroxydecanoyl-CoA) (EC 4.2.1.17, 4.2.1.74), encoded by NODE_1_length_999778_cov_11_915455_379. Rhea 31191, 31192; KEGG R04744; MetaNetX MNXR97889.
- Decanoyl-CoA (n-C10:0CoA) + FAD <-> Trans-Dec-2-enoyl-CoA + FADH2 in the cytosol. Acyl-CoA dehydrogenase (decanoyl-CoA) (EC 1.3.99.3), encoded by NODE_1_length_999778_cov_11_915455_314 or NODE_6_length_288160_cov_12_578424_186. MetaNetX MNXR95298.
- Acetyl-CoA + Decanoyl-CoA (n-C10:0CoA) <-> 3-Oxododecanoyl-CoA + CoA in the cytosol. Acetyl-CoA C-acyltransferase (decanoyl-CoA) (r) (EC 2.3.1.9), encoded by NODE_6_length_288160_cov_12_578424_187. MetaNetX MNXR95199.
- 3-Oxododecanoyl-CoA + H+ + NADH <-> (S)-3-Hydroxydodecanoyl-CoA + NAD+ in the cytosol. 3-hydroxyacyl-CoA dehydrogenase (3-oxododecanoyl-CoA) (EC 1.1.1.211, 1.1.1.35), encoded by NODE_3_length_467404_cov_12_136510_346. Rhea 31179, 31180; KEGG R04741; MetaNetX MNXR100546.
- (S)-3-Hydroxydodecanoyl-CoA <-> Trans-Dodec-2-enoyl-CoA + H2O in the cytosol. 3-hydroxyacyl-CoA dehydratase (3-hydroxydodecanoyl-CoA) (EC 4.2.1.17, 4.2.1.74), encoded by NODE_1_length_999778_cov_11_915455_379. Rhea 31075, 31076; KEGG R04170; MetaNetX MNXR97890.
- Dodecanoyl-CoA (n-C12:0CoA) + FAD <-> Trans-Dodec-2-enoyl-CoA + FADH2 in the cytosol. Acyl-CoA dehydrogenase (dodecanoyl-CoA) (EC 1.3.3.6, 1.3.8.7, 1.3.8.8, 1.3.99.-, 1.3.99.3), encoded by NODE_1_length_999778_cov_11_915455_314 or NODE_6_length_288160_cov_12_578424_186. Rhea 31039, 31040; KEGG R03857; MetaNetX MNXR95299.
- Acetyl-CoA + Dodecanoyl-CoA (n-C12:0CoA) <-> 3-Oxotetradecanoyl-CoA + CoA in the cytosol. Acetyl-CoA C-acyltransferase (dodecanoyl-CoA) (r) (EC 2.3.1.16, 2.3.1.9), encoded by NODE_6_length_288160_cov_12_578424_187. Rhea 31091, 31092; KEGG R03858; MetaNetX MNXR95201.
- 3-Oxotetradecanoyl-CoA + H+ + NADH <-> (S)-3-Hydroxytetradecanoyl-CoA + NAD+ in the cytosol. 3-hydroxyacyl-CoA dehydrogenase (3-oxotetradecanoyl-CoA) (EC 1.1.1.211, 1.1.1.35), encoded by NODE_3_length_467404_cov_12_136510_346. Rhea 31167, 31168; KEGG R04739; MetaNetX MNXR100547.
- (S)-3-Hydroxytetradecanoyl-CoA <-> H2O + Trans-Tetradec-2-enoyl-CoA in the cytosol. 3-hydroxyacyl-CoA dehydratase (3-hydroxytetradecanoyl-CoA) (EC 4.2.1.17, 4.2.1.74), encoded by NODE_1_length_999778_cov_11_915455_379. Rhea 31171, 31172; KEGG R04740; MetaNetX MNXR97891.
- FAD + Tetradecanoyl-CoA (n-C14:0CoA) <-> FADH2 + Trans-Tetradec-2-enoyl-CoA in the cytosol. Acyl-CoA dehydrogenase (tetradecanoyl-CoA) (EC 1.3.3.6, 1.3.8.7, 1.3.8.8, 1.3.8.9, 1.3.99.-, 1.3.99.3), encoded by NODE_1_length_999778_cov_11_915455_314 or NODE_6_length_288160_cov_12_578424_186. Rhea 28358, 28359; KEGG R03990; MetaNetX MNXR95300.
- Tetradecenoyl-CoA (n-C14:1CoA) <-> Trans-Tetradec-2-enoyl-CoA in the cytosol. 3-cis-2-trans-enoyl-CoA isomerase (EC 5.3.3.8), encoded by NODE_1_length_999778_cov_11_915455_379. MetaNetX MNXR96940.
- Acetyl-CoA + Tetradecanoyl-CoA (n-C14:0CoA) <-> 3-Oxohexadecanoyl-CoA + CoA in the cytosol. Acetyl-CoA C-acyltransferase (tetradecanoyl-CoA) (r) (EC 2.3.1.155, 2.3.1.16, 2.3.1.9), encoded by NODE_6_length_288160_cov_12_578424_187. Rhea 18161, 18162; KEGG R03991; MetaNetX MNXR95203.
- 3-Oxohexadecanoyl-CoA + H+ + NADH <-> (S)-3-Hydroxyhexadecanoyl-CoA + NAD+ in the cytosol. 3-hydroxyacyl-CoA dehydrogenase (3-oxohexadecanoyl-CoA) (EC 1.1.1.211, 1.1.1.35), encoded by NODE_3_length_467404_cov_12_136510_346. Rhea 31159, 31160; KEGG R04737; MetaNetX MNXR100548.
- (S)-3-Hydroxyhexadecanoyl-CoA <-> H2O + Trans-Hexadec-2-enoyl-CoA in the cytosol. 3-hydroxyacyl-CoA dehydratase (3-hydroxyhexadecanoyl-CoA) (EC 4.2.1.17, 4.2.1.74), encoded by NODE_1_length_999778_cov_11_915455_379. Rhea 31163, 31164; KEGG R04738; MetaNetX MNXR97892.
- FAD + Palmitoyl-CoA (n-C16:0CoA) <-> FADH2 + Trans-Hexadec-2-enoyl-CoA in the cytosol. Acyl-CoA dehydrogenase (hexadecanoyl-CoA) (EC 1.3.3.6, 1.3.8.7, 1.3.8.8, 1.3.8.9, 1.3.99.-, 1.3.99.3), encoded by NODE_1_length_999778_cov_11_915455_314 or NODE_6_length_288160_cov_12_578424_186. Rhea 30747, 30748; KEGG R01279; MetaNetX MNXR95301.
- Hexadecenoyl-CoA (n-C16:1CoA) <-> Trans-Hexadec-2-enoyl-CoA in the cytosol. 3-cis-2-trans-enoyl-CoA isomerase (EC 5.3.3.8), encoded by NODE_1_length_999778_cov_11_915455_379. MetaNetX MNXR96941.
- Acetyl-CoA + ATP + Bicarbonate -> ADP + H+ + Malonyl CoA + Phosphate in the cytosol. Acetyl-CoA carboxylase (EC 6.4.1.2), encoded by NODE_1_length_999778_cov_11_915455_116 or NODE_3_length_467404_cov_12_136510_34 or (NODE_1_length_999778_cov_11_915455_293 and NODE_1_length_999778_cov_11_915455_294 and NODE_3_length_467404_cov_12_136510_416) or (NODE_1_length_999778_cov_11_915455_294 and NODE_1_length_999778_cov_11_915455_339 and NODE_3_length_467404_cov_12_136510_416) or (NODE_1_length_999778_cov_11_915455_294 and NODE_3_length_467404_cov_12_136510_34 and NODE_3_length_467404_cov_12_136510_416) or (NODE_1_length_999778_cov_11_915455_293 and NODE_1_length_999778_cov_11_915455_294 and NODE_3_length_467404_cov_12_136510_34 and NODE_3_length_467404_cov_12_136510_416). Rhea 11308, 11309; KEGG R00742; MetaNetX MNXR95219.
- Acyl carrier protein + Malonyl CoA <-> CoA + Malonyl-[acyl-carrier protein] in the cytosol. Malonyl-CoA-ACP transacylase (EC 2.3.1.-, 2.3.1.0, 2.3.1.39, 2.3.1.85, 2.3.1.86), encoded by NODE_1_length_999778_cov_11_915455_541 or NODE_1_length_999778_cov_11_915455_543 or NODE_4_length_347019_cov_11_498882_86. KEGG R01626; MetaNetX MNXR101421.
- Acetyl-CoA + Propanoyl-CoA <-> 3-Ocopentanoyl-CoA + CoA in the cytosol. Acetyl-CoA C-acyltransferase (3-oxovaleryl-CoA), encoded by NODE_6_length_288160_cov_12_578424_187. MetaNetX MNXR105195.
- 3-Ocopentanoyl-CoA + H+ + NADH <-> 3-Hydroxypentoyl-CoA + NAD+ in the cytosol. 3-hydroxyacyl-CoA dehydrogenase (3-hydroxyacyl-CoA dehydrogenase (3-oxovaleryl-CoA)), encoded by NODE_3_length_467404_cov_12_136510_346. MetaNetX MNXR100745.
- 3-Hydroxypentoyl-CoA <-> H2O + Pent-2-enoyl-CoA in the cytosol. 3-hydroxyacyl-CoA dehydratase (3-hydroxypentanoyl-CoA), encoded by NODE_1_length_999778_cov_11_915455_379. MetaNetX MNXR105198.
- Butanoyl-CoA + FAD -> Crotonoyl-CoA + FADH2 in the cytosol. Acyl-CoA dehydrogenase (butanoyl-CoA) (EC 1.3.3.6, 1.3.8.1, 1.3.8.7, 1.3.99.-, 1.3.99.3), encoded by NODE_1_length_999778_cov_11_915455_314 or NODE_6_length_288160_cov_12_578424_186. Rhea 24004, 24005; KEGG R01175; MetaNetX MNXR95302.
- FAD + Stearoyl-CoA (n-C18:0CoA) <-> FADH2 + Trans-Octadec-2-enoyl-CoA in the cytosol. Acyl-CoA dehydrogenase (octadecanoyl-CoA), encoded by NODE_1_length_999778_cov_11_915455_314 or NODE_6_length_288160_cov_12_578424_186. Rhea 40843, 40844; MetaNetX MNXR95317.
- Octadecenoyl-CoA (n-C18:1CoA) <-> Trans-Octadec-2-enoyl-CoA in the cytosol. 3-cis-2-trans-enoyl-CoA isomerase (EC 5.3.3.8), encoded by NODE_1_length_999778_cov_11_915455_379. MetaNetX MNXR96942.
- (S)-3-Hydroxyoctadecanoyl-CoA <-> H2O + Trans-Octadec-2-enoyl-CoA in the cytosol. 3-hydroxyacyl-CoA dehydratase (3-hydroxyoctadecanoyl-CoA) (EC 4.2.1.134, 4.2.1.17), encoded by NODE_1_length_999778_cov_11_915455_379. MetaNetX MNXR97893.
- 3-Oxooctadecanoyl-CoA + H+ + NADH <-> (S)-3-Hydroxyoctadecanoyl-CoA + NAD+ in the cytosol. 3-hydroxyacyl-CoA dehydrogenase (3-oxooctadecanoyl-CoA), peroxisomal (EC 1.1.1.35), encoded by NODE_3_length_467404_cov_12_136510_346. MetaNetX MNXR100549.

Genes: NODE_3_length_467404_cov_12_136510_155, NODE_6_length_288160_cov_12_578424_187, NODE_8_length_257819_cov_11_309069_145, NODE_1_length_999778_cov_11_915455_116, NODE_3_length_467404_cov_12_136510_34, NODE_1_length_999778_cov_11_915455_293, NODE_1_length_999778_cov_11_915455_294, NODE_3_length_467404_cov_12_136510_416, NODE_1_length_999778_cov_11_915455_339, NODE_1_length_999778_cov_11_915455_314, NODE_6_length_288160_cov_12_578424_186, NODE_1_length_999778_cov_11_915455_379, NODE_3_length_467404_cov_12_136510_346, NODE_1_length_999778_cov_11_915455_541, NODE_1_length_999778_cov_11_915455_543, NODE_4_length_347019_cov_11_498882_86